# Carbapenem biosynthesis - Marivivens sp. LCG002
KEGG pathway malc00332
Organism: Marivivens sp. LCG002 (Prokaryotes > Bacteria > Alphaproteobacteria > Marivivens)
The steps and any description are KEGG's general ones. This genome's genes are matched to them by orthology.
Class: Metabolism > Biosynthesis of other secondary metabolites

Carbapenems are broad-spectrum beta-lactam antibiotics, which are often considered as the antibiotics of last resort. A naturally occurring carbapenem, thienamycin, was first discovered in Streptomyces cattleya. This diagram shows how a simple carbapenem, carbapenem-3-carboxylate, is synthesized from malonyl-CoA and pyrroline-5-carboxylate. For structurally complex carbapenems, such as thienamycin, olivanic acid, epi-thienamycin and carbapenems of the OA-6129 group, uncertainty remains about the mechanism and timing for the inversion of the C-5 carbapenam bridgehead, the desaturation of the C-2/C-3 bond and the attachment of the C-2 and C-6 side chains.

Reactions:
- L-Glutamate => L-Glutamyl 5-phosphate. ATP + L-Glutamate <=> ADP + L-Glutamyl 5-phosphate (R00239, EC 2.7.2.11). Catalysed by glutamate 5-kinase: proB (QQG91_06450).
- L-Glutamyl 5-phosphate => L-Glutamate 5-semialdehyde. L-Glutamate 5-semialdehyde + Orthophosphate + NADP+ <=> L-Glutamyl 5-phosphate + NADPH + H+ (R03313, EC 1.2.1.41). Catalysed by glutamate-5-semialdehyde dehydrogenase: QQG91_06455.
